Lactobacillus reuteri strain KLR2002 (Tjmoutinho/Lactobacillus): Nicotinate and nicotinamide metabolism
Organism: Limosilactobacillus reuteri
10 reactions and 8 genes.
The model file names no subsystems; reactions are grouped by the subsystem or pathway that their identifiers have in BiGG, VMH, KEGG or MetaCyc, so a group may be only a fragment of its pathway.

- Phosphate + N-Ribosylnicotinamide ⇌ H+ + Nicotinamide + Ribose 1-phosphate in the cytosol. N-Ribosylnicotinamide:orthophosphate ribosyltransferase (EC 2.4.2.1), encoded by 1598_._296_._peg_._551.
- Phosphate + Nicotinate D-ribonucleoside ⇌ H+ + Niacin + Ribose 1-phosphate in the cytosol. Nicotinate D-ribonucleoside:orthophosphate ribosyltransferase (EC 2.4.2.1), encoded by 1598_._296_._peg_._551.
- PPi + Nicotinate ribonucleotide ⇌ PRPP + Niacin in the cytosol. Nicotinate D-ribonucleotide:diphosphate phosphoribosyltransferase (EC 2.4.2.11), encoded by 1598_._296_._peg_._374.
- H+ + PRPP + Quinolinate → CO2 + PPi + Nicotinate ribonucleotide in the cytosol. Nicotinate-nucleotide:pyrophosphate phosphoribosyltransferase (carboxylating) (EC 2.4.2.19), encoded by 1598_._296_._peg_._1125.
- ATP + Nicotinate ribonucleotide ⇌ PPi + Deamido-NAD in the cytosol. ATP:nicotinamide-nucleotide adenylyltransferase (EC 2.7.7.1, 2.7.7.18), encoded by 1598_._296_._peg_._903 or 1598_._296_._peg_._903.
- ATP + NH3 + Deamido-NAD → NAD + PPi + AMP + 2 H+ in the cytosol. deamido-NAD+:ammonia ligase (AMP-forming) (EC 6.3.1.5, 6.3.5.1), encoded by 1598_._296_._peg_._373.
- ATP + N-Ribosylnicotinamide ⇌ ADP + H+ + Nicotinamide ribonucleotide in the cytosol. ATP:N-ribosylnicotinamide 5'-phosphotransferase (EC 2.7.1.22), encoded by 1598_._296_._peg_._697.
- ATP + Nicotinamide ribonucleotide ⇌ NAD + PPi in the cytosol. ATP:nicotinamide-nucleotide adenylyltransferase (EC 2.7.7.1, 2.7.7.18), encoded by 1598_._296_._peg_._903.
- ATP + NAD ⇌ NADP + ADP + H+ in the cytosol. ATP:NAD+ 2'-phosphotransferase (EC 2.7.1.23), encoded by 1598_._296_._peg_._89.
- H2O + 2,6-Dihydroxypseudooxynicotine ⇌ H+ + 2,6-Dihydroxypyridine + 4-Methylaminobutyrate in the cytosol. 2,6-dihydroxypseudooxynicotinehydrolase (EC 3.7.1.-, 3.7.1.19), encoded by 1598_._296_._peg_._718.